# Degradation of aromatic compounds - Tabrizicola piscis
KEGG pathway taw01220
Organism: Tabrizicola piscis (Prokaryotes > Bacteria > Alphaproteobacteria > Tabrizicola)
Genes are placed on KEGG's reference pathway by orthology. The organism may not use every step.
Class: Pathway map

[Reactions]
Catechol => 2-Hydroxymuconate semialdehyde. Catechol + Oxygen <=> 2-Hydroxymuconate semialdehyde (R00816, EC 1.13.11.2). Catalysed by catechol 2,3-dioxygenase: EI545_10425.
4-Methylcatechol => 2-Hydroxy-5-methyl-cis,cis-muconic semialdehyde. 4-Methylcatechol + Oxygen <=> 2-Hydroxy-5-methyl-cis,cis-muconic semialdehyde (R05295, EC 1.13.11.2). Catalysed by catechol 2,3-dioxygenase: EI545_10425.
trans-Cinnamate => cis-3-(3-Carboxyethenyl)-3,5-cyclohexadiene-1,2-diol. trans-Cinnamate + Oxygen + NADH + H+ <=> cis-3-(3-Carboxyethenyl)-3,5-cyclohexadiene-1,2-diol + NAD+ (R06783, EC 1.14.12.19). Catalysed by 3-phenylpropionate/trans-cinnamate dioxygenase ferredoxin component: EI545_11045.
2-Oxo-2,3-dihydrofuran-5-acetate => 3-Oxoadipate. 2-Oxo-2,3-dihydrofuran-5-acetate + H2O <=> 3-Oxoadipate (R02991, EC 3.1.1.24). Catalysed by 3-oxoadipate enol-lactonase: EI545_15470.
2-Carboxy-2,5-dihydro-5-oxofuran-2-acetate => 2-Oxo-2,3-dihydrofuran-5-acetate. 2-Carboxy-2,5-dihydro-5-oxofuran-2-acetate <=> 2-Oxo-2,3-dihydrofuran-5-acetate + CO2 (R03470, EC 4.1.1.44). Catalysed by 4-carboxymuconolactone decarboxylase: EI545_03460, EI545_15100.
2,3-Dihydroxytoluene => 2-Hydroxy-6-keto-2,4-heptadienoate. 2,3-Dihydroxytoluene + Oxygen <=> 2-Hydroxy-6-keto-2,4-heptadienoate (R04089, EC 1.13.11.2). Catalysed by catechol 2,3-dioxygenase: EI545_10425.
epsilon-Caprolactone => 6-Hydroxyhexanoic acid. epsilon-Caprolactone + H2O <=> 6-Hydroxyhexanoic acid (R03751, EC 3.1.1.17). Catalysed by gluconolactonase: EI545_04390.
3-Vinylcatechol => 2-Hydroxy-6-oxoocta-2,4,7-trienoate. 3-Vinylcatechol + Oxygen <=> 2-Hydroxy-6-oxoocta-2,4,7-trienoate (R05404, EC 1.13.11.2). Catalysed by catechol 2,3-dioxygenase: EI545_10425.
2,4-Dichlorophenol => 3,5-Dichlorocatechol. 2,4-Dichlorophenol + Oxygen + NADPH + H+ <=> 3,5-Dichlorocatechol + NADP+ + H2O (R03997, EC 1.14.13.20). Catalysed by 2,4-dichlorophenol 6-monooxygenase: EI545_03210, EI545_15125.
2-Chloromaleylacetate => 2-Maleylacetate. 2-Chloromaleylacetate + NADH <=> 2-Maleylacetate + NAD+ + Cl- (R05355, EC 1.3.1.32). Catalysed by maleylacetate reductase: EI545_03180, EI545_15155.
4-Chlorophenol => 4-Chlorocatechol. 4-Chlorophenol + Oxygen + NADPH + H+ <=> 4-Chlorocatechol + NADP+ + H2O (R05441, EC 1.14.13.20). Catalysed by 2,4-dichlorophenol 6-monooxygenase: EI545_03210, EI545_15125.
Phenylpropanoate => cis-3-(Carboxy-ethyl)-3,5-cyclo-hexadiene-1,2-diol. Phenylpropanoate + Oxygen + NADH + H+ <=> cis-3-(Carboxy-ethyl)-3,5-cyclo-hexadiene-1,2-diol + NAD+ (R06782, EC 1.14.12.19). Catalysed by 3-phenylpropionate/trans-cinnamate dioxygenase ferredoxin component: EI545_11045.
1-Hydroxymethylnaphthalene => 1-Naphthaldehyde. 1-Hydroxymethylnaphthalene + NAD+ <=> 1-Naphthaldehyde + NADH + H+ (R06917, EC 1.1.1.1). Catalysed by S-(hydroxymethyl)glutathione dehydrogenase / alcohol dehydrogenase: EI545_02850.
(2-Naphthyl)methanol => 2-Naphthaldehyde. (2-Naphthyl)methanol + NAD+ <=> 2-Naphthaldehyde + NADH + H+ (R06927, EC 1.1.1.1). Catalysed by S-(hydroxymethyl)glutathione dehydrogenase / alcohol dehydrogenase: EI545_02850.
2-Bromomaleylacetate => 2-Maleylacetate. 2-Bromomaleylacetate + NADH + H+ <=> 2-Maleylacetate + NAD+ + Bromide (R07781, EC 1.3.1.32). Catalysed by maleylacetate reductase: EI545_03180, EI545_15155.
